UDP-N-acetylmuramoyl-pentapeptide biosynthesis II (lysine-containing) in an organism or community that the file does not name
Subsystem of IAI1 (AuReMe/MeneVal), a genome-scale metabolic model of an organism or community that the file does not name. It holds 7 reactions and 8 genes.

reaction | equation | compartment | EC | gene rule | PMID
DALADALALIG-RXN: D-alanine:D-alanine ligase | 2 D-alanine + ATP => H+ + D-alanyl-D-alanine + phosphate + ADP | cytosol | - | (ECIAI1_0091) or (ECIAI1_0377) | -
6.3.2.10-RXN: UDP-N-acetylmuramoyl-tripeptide:D-alanyl-D- alanine ligase | UDP-N-acetyl-α-D-muramoyl-L-alanyl-γ-D-glutamyl-L-lysine + D-alanyl-D-alanine + ATP => H+ + UDP-N-acetyl-α-D-muramoyl-L-alanyl-γ-D-glutamyl-L-lysyl-D-alanyl-D-alanine + phosphate + ADP | cytosol | - | ECIAI1_0085 | -
GLUTRACE-RXN: glutamate racemase | L-glutamate <=> D-glutamate | cytosol | - | ECIAI1_4177 | -
UDP-NACMURALA-GLU-LIG-RXN: UDP-N-acetylmuramoyl-L-alanine:D-glutamate ligase | D-glutamate + UDP-N-acetyl-α-D-muramoyl-L-alanine + ATP => ADP + H+ + UDP-N-acetyl-α-D-muramoyl-L-alanyl-D-glutamate + phosphate | cytosol | - | ECIAI1_0087 | -
UDPNACETYLGLUCOSAMENOLPYRTRANS-RXN: UDP-N-acetylglucosamine 1-carboxyvinyltransferase | UDP-N-acetyl-α-D-glucosamine + phosphoenolpyruvate => UDP-N-acetyl-α-D-glucosamine-enolpyruvate + phosphate | cytosol | - | ECIAI1_3337 | -
UDPNACETYLMURAMATEDEHYDROG-RXN: UDP-N-acetylenolpyruvoylglucosamine reductase, FAD-binding | H+ + NADPH + UDP-N-acetyl-α-D-glucosamine-enolpyruvate => NADP+ + UDP-N-acetyl-α-D-muramate | cytosol | - | ECIAI1_4189 | -
UDP-NACMUR-ALA-LIG-RXN: UDP-N-acetylmuramate:L-alanine ligase | L-alanine + ATP + UDP-N-acetyl-α-D-muramate => UDP-N-acetyl-α-D-muramoyl-L-alanine + H+ + phosphate + ADP | cytosol | - | ECIAI1_0090 | -